O-Antigen nucleotide sugar biosynthesis - Sphingopyxis sp. MG
KEGG pathway spho00541
Organism: Sphingopyxis sp. MG (Prokaryotes > Bacteria > Alphaproteobacteria > Sphingopyxis)
Derived from the reference map by orthology, which does not show that the pathway is active here.
Class: Metabolism > Glycan biosynthesis and metabolism

UDP-ManNAc3NAcA biosynthesis, UDP-GlcNAc => UDP-ManNAc3NAcA (module M01035, complete in this genome):
Step 1: UDP-N-acetyl-alpha-D-glucosamine => UDP-N-acetyl-2-amino-2-deoxy-D-glucuronate. UDP-N-acetyl-alpha-D-glucosamine + 2 NAD+ + H2O <=> UDP-N-acetyl-2-amino-2-deoxy-D-glucuronate + 2 NADH + 2 H+ (R00421, EC 1.1.1.136). Catalysed by UDP-N-acetyl-D-glucosamine/UDP-N-acetyl-D-galactosamine dehydrogenase: C3E99_07005.
Step 2: UDP-N-acetyl-2-amino-2-deoxy-D-glucuronate => UDP-2-acetamido-2-deoxy-alpha-D-ribo-hex-3-uluronate. UDP-N-acetyl-2-amino-2-deoxy-D-glucuronate + NAD+ <=> UDP-2-acetamido-2-deoxy-alpha-D-ribo-hex-3-uluronate + NADH + H+ (R10140, EC 1.1.1.335). Catalysed by UDP-N-acetyl-2-amino-2-deoxyglucuronate dehydrogenase: C3E99_07010.
Step 3: UDP-2-acetamido-2-deoxy-alpha-D-ribo-hex-3-uluronate => UDP-2-acetamido-3-amino-2,3-dideoxy-alpha-D-glucuronate. UDP-2-acetamido-2-deoxy-alpha-D-ribo-hex-3-uluronate + L-Glutamate <=> UDP-2-acetamido-3-amino-2,3-dideoxy-alpha-D-glucuronate + 2-Oxoglutarate (R10141, EC 2.6.1.98). Catalysed by UDP-2-acetamido-2-deoxy-ribo-hexuluronate aminotransferase: C3E99_07020.
Step 4: UDP-2-acetamido-3-amino-2,3-dideoxy-alpha-D-glucuronate => UDP-2,3-diacetamido-2,3-dideoxy-alpha-D-glucuronate. Acetyl-CoA + UDP-2-acetamido-3-amino-2,3-dideoxy-alpha-D-glucuronate <=> CoA + UDP-2,3-diacetamido-2,3-dideoxy-alpha-D-glucuronate (R10100, EC 2.3.1.201). Catalysed by UDP-2-acetamido-3-amino-2,3-dideoxy-glucuronate N-acetyltransferase: C3E99_07015.
Step 5: UDP-2,3-diacetamido-2,3-dideoxy-alpha-D-glucuronate <=> UDP-2,3-diacetamido-2,3-dideoxy-alpha-D-mannuronate (R09600, EC 5.1.3.23). Catalysed by UDP-GlcNAc3NAcA epimerase: C3E99_07045.

dTDP-L-Rha biosynthesis, Glc-1P => dTDP-L-Rha (module M00793, complete in this genome):
Step 1: D-Glucose 1-phosphate => dTDP-glucose. dTTP + D-Glucose 1-phosphate <=> Diphosphate + dTDP-glucose (R02328, EC 2.7.7.24). Catalysed by glucose-1-phosphate thymidylyltransferase: rfbA (C3E99_17340).
Step 2: dTDP-glucose => dTDP-4-oxo-6-deoxy-D-glucose. dTDP-glucose <=> dTDP-4-oxo-6-deoxy-D-glucose + H2O (R06513, EC 4.2.1.46). Catalysed by dTDP-glucose 4,6-dehydratase: rfbB (C3E99_17325).
Step 3: dTDP-4-oxo-6-deoxy-D-glucose <=> dTDP-4-dehydro-beta-L-rhamnose (R06514, EC 5.1.3.13). Catalysed by dTDP-4-dehydrorhamnose 3,5-epimerase: rfbC (C3E99_17335).
Step 4: dTDP-4-dehydro-beta-L-rhamnose => dTDP-L-rhamnose. dTDP-L-rhamnose + NADP+ <=> dTDP-4-dehydro-beta-L-rhamnose + NADPH + H+ (R02777, EC 1.1.1.133). Catalysed by dTDP-4-dehydrorhamnose reductase: rfbD (C3E99_17330).

UDP-L-FucNAc biosynthesis, UDP-GlcNAc => UDP-L-FucNAc (module M00923, complete in this genome):
Step 1: UDP-N-acetyl-alpha-D-glucosamine => UDP-2-acetamido-2,6-dideoxy-beta-L-arabino-hexos-4-ulose. UDP-N-acetyl-alpha-D-glucosamine <=> UDP-2-acetamido-2,6-dideoxy-beta-L-arabino-hexos-4-ulose + H2O (R09697, EC 4.2.1.115). Catalysed by UDP-N-acetylglucosamine 4,6-dehydratase: C3E99_07075.
Step 2: UDP-2-acetamido-2,6-dideoxy-beta-L-arabino-hexos-4-ulose <=> UDP-2-acetamido-2,6-dideoxy-beta-L-lyxo-4-hexulose (R12553, EC 1.1.1.367). Catalysed by UDP-2-acetamido-2,6-beta-L-arabino-hexul-4-ose reductase: C3E99_07080.
Step 3: UDP-2-acetamido-2,6-dideoxy-beta-L-lyxo-4-hexulose => UDP-2-acetamido-2,6-dideoxy-beta-L-talose. UDP-2-acetamido-2,6-dideoxy-beta-L-lyxo-4-hexulose + NADPH + H+ <=> UDP-2-acetamido-2,6-dideoxy-beta-L-talose + NADP+ (R12552, EC 1.1.1.367). Catalysed by UDP-2-acetamido-2,6-beta-L-arabino-hexul-4-ose reductase: C3E99_07080.
Step 4: UDP-2-acetamido-2,6-dideoxy-beta-L-talose <=> UDP-N-acetyl-beta-L-fucosamine (R10676, EC 5.1.3.28). Catalysed by UDP-N-acetyl-L-fucosamine synthase: C3E99_07085.

UDP-ManNAcA biosynthesis, UDP-GlcNAc => UDP-ManNAcA (module M01014, complete in this genome):
Step 1: UDP-N-acetyl-alpha-D-glucosamine <=> UDP-N-acetyl-D-mannosamine (R00420, EC 5.1.3.14). Catalysed by UDP-N-acetylglucosamine 2-epimerase (non-hydrolysing): C3E99_06955.
Step 2: UDP-N-acetyl-D-mannosamine => UDP-N-acetyl-D-mannosaminouronate. UDP-N-acetyl-D-mannosamine + 2 NAD+ + H2O <=> UDP-N-acetyl-D-mannosaminouronate + 2 NADH + 2 H+ (R03317, EC 1.1.1.336). Catalysed by UDP-N-acetyl-D-mannosaminuronic acid dehydrogenase: C3E99_06870.

Further reactions:
UDP-glucose => UDP-glucuronate. UDP-glucose + H2O + 2 NAD+ <=> UDP-glucuronate + 2 NADH + 2 H+ (R00286, EC 1.1.1.22). Catalysed by UDPglucose 6-dehydrogenase: C3E99_07130, C3E99_16375.
UDP-N-acetyl-D-galactosamine => UDP-N-acetyl-D-galactosaminuronic acid. UDP-N-acetyl-D-galactosamine + 2 NAD+ + H2O <=> UDP-N-acetyl-D-galactosaminuronic acid + 2 NADH + 2 H+ (R06894, EC 1.1.1.-). Catalysed by UDP-N-acetyl-D-glucosamine/UDP-N-acetyl-D-galactosamine dehydrogenase: C3E99_07005.
D-Mannose 1-phosphate <=> GDP-mannose. GTP + D-Mannose 1-phosphate <=> Diphosphate + GDP-mannose (R00885, EC 2.7.7.13). Catalysed by mannose-1-phosphate guanylyltransferase: C3E99_06860.
D-Glucose 1-phosphate <=> UDP-glucose. UTP + D-Glucose 1-phosphate <=> Diphosphate + UDP-glucose (R00289, EC 2.7.7.9). Catalysed by UTP--glucose-1-phosphate uridylyltransferase: galU (C3E99_00905), galU (C3E99_17345).
N-Acetyl-alpha-D-glucosamine 1-phosphate => UDP-N-acetyl-alpha-D-glucosamine. UTP + N-Acetyl-alpha-D-glucosamine 1-phosphate <=> Diphosphate + UDP-N-acetyl-alpha-D-glucosamine (R00416, EC 2.7.7.23). Catalysed by bifunctional UDP-N-acetylglucosamine pyrophosphorylase / glucosamine-1-phosphate N-acetyltransferase: glmU (C3E99_08495).

Modules complete in this genome:
dTDP-L-Rha biosynthesis, Glc-1P => dTDP-L-Rha (M00793)
UDP-L-FucNAc biosynthesis, UDP-GlcNAc => UDP-L-FucNAc (M00923)
UDP-ManNAc3NAcA biosynthesis, UDP-GlcNAc => UDP-ManNAc3NAcA (M01035)
UDP-ManNAcA biosynthesis, UDP-GlcNAc => UDP-ManNAcA (M01014)
